# Cardiolipin Biosynthesis CL(13:0/13:0/14:0/i-24:0) (SMP0303086)

Organism: Mus musculus
Category: Metabolite Pathway / Metabolic

## Description
Cardiolipin (CL) is an important component of the inner mitochondrial membrane where it constitutes about 20% of the total lipid composition. It is essential for the optimal function of numerous enzymes that are involved in mitochondrial energy metabolism (Wikipedia). Cardiolipin biosynthesis occurs mainly in the mitochondria, but there also exists an alternative synthesis route for CDP-diacylglycerol that takes place in the endoplasmic reticulum. This second route may supplement this pathway. All membrane-localized enzymes are coloured dark green in the image. First, dihydroxyacetone phosphate (or glycerone phosphate) from glycolysis is used by the cytosolic enzyme glycerol-3-phosphate dehydrogenase [NAD(+)] to synthesize sn-glycerol 3-phosphate. Second, the mitochondrial outer membrane enzyme glycerol-3-phosphate acyltransferase esterifies an acyl-group to the sn-1 position of sn-glycerol 3-phosphate to form 1-acyl-sn-glycerol 3-phosphate (lysophosphatidic acid or LPA). Third, the enzyme 1-acyl-sn-glycerol-3-phosphate acyltransferase converts LPA into phosphatidic acid (PA or 1,2-diacyl-sn-glycerol 3-phosphate) by esterifying an acyl-group to the sn-2 position of the glycerol backbone. PA is then transferred to the inner mitochondrial membrane to continue cardiolipin synthesis. Fourth, magnesium-dependent phosphatidate cytidylyltransferase catalyzes the conversion of PA into CDP-diacylglycerol. Fifth, CDP-diacylglycerol--glycerol-3-phosphate 3-phosphatidyltransferase synthesizes phosphatidylglycerophosphate (PGP). Sixth, phosphatidylglycerophosphatase and protein-tyrosine phosphatase dephosphorylates PGP to form phosphatidylglycerol (PG). Last, cardiolipin synthase catalyzes the synthesis of cardiolipin by transferring a phosphatidyl group from a second CDP-diacylglycerol to PG. It requires a divalent metal cation cofactor.

## References
PMID 3027100, PMID 3755721, PMID 3015943, PMID 1721057, PMID 16682971, PMID 16141072